AGORA2 Acinetobacter baumannii Naval 21: Butanoate metabolism
Organism: Acinetobacter baumannii Naval 21
12 reactions and 24 genes.

1. Acetyl-CoA:acetoacetyl-CoA transferase, reversible (ACACCTr), EC 2.8.3.8
   Acetoacetyl-CoA + Acetate <-> Acetoacetate + Acetyl-CoA  (cytosol)
   Genes: unknown gene and ACINNAV21_RS16730

2. acetoin dehydrogenase complex (ACTNDH), EC 2.3.1.190
   (R)-Acetoin + CoA + NAD+ <-> Acetaldehyde + Acetyl-CoA + H+ + NADH  (cytosol)
   Genes: ACINNAV21_RS16890 and ACINNAV21_RS16895 and ACINNAV21_RS16885 and ACINNAV21_RS16900

3. Acetyl-CoA:butyrate-CoA transferase, reversible (BUTCTr), EC 2.8.3.8
   Acetate + Butanoyl-CoA <-> Acetyl-CoA + Butyrate  (cytosol)
   Genes: ACINNAV21_RS16730 and unknown gene

4. acyl-CoA dehydrogenase (hexanoyl-CoA) (ACOAD2), EC 1.3.8.1
   H+ + trans-Hex-2-enoyl-CoA + NADH <-> Hexanoyl-CoA (n-C6:0CoA) + NAD+  (cytosol)
   Genes: ACINNAV21_RS08345 or ACINNAV21_RS13610 or ACINNAV21_RS22855 or ACINNAV21_RS18790 or ACINNAV21_RS08615 or ACINNAV21_RS13955

5. R R butanediol dehydrogenase (BTDD_RR), EC 1.1.1.4
   R R 2 3 Butanediol + NAD+ <-> (R)-Acetoin + H+ + NADH  (cytosol)
   Genes: ACINNAV21_RS16875

6. Hydroxymethylglutaryl-CoA lyase (HMGL), EC 4.1.3.4
   Hydroxymethylglutaryl-CoA -> Acetoacetate + Acetyl-CoA  (cytosol)
   Genes: ACINNAV21_RS18435

7. malate decarboxylating oxidoreductase (decarboxylating) (MALDDH), EC 1.1.1.83
   D-Malate + NAD+ -> CO2 + NADH + Pyruvate  (cytosol)
   Genes: ACINNAV21_RS15055 and ACINNAV21_RS15055

8. acetoacetyl-CoA reductase reversible (PHPB2i)
   Acetoacetyl-CoA + H+ + NADPH -> (S)-3-hydroxybutanoyl-CoA(4-) + NADP+  (cytosol)
   Genes: ACINNAV21_RS18365

9. (S)-3-Hydroxybutanoyl-coa[c] 3-epimerase (3HBCOAE), EC 5.1.2.3
   (S)-3-hydroxybutanoyl-CoA(4-) <-> (R)-3-hydroxybutanoyl-CoA(4-)  (cytosol)
   Genes: ACINNAV21_RS19515 or ACINNAV21_RS20495

10. (S,S)-Butane-2,3-diol:NAD+ oxidoreductase (SBTDOX), EC 1.1.1.76
   (S,S)-2,3-Butanediol + NAD+ <-> (S)-Acetoin + H+ + NADH  (cytosol)
   Genes: ACINNAV21_RS16875 or ACINNAV21_RS16880

11. acyl-CoA dehydrogenase (butanoyl-CoA) (ACOAD1), EC 1.3.8.1
   crotonoyl-CoA(4-) + H+ + NADH <-> Butanoyl-CoA + NAD+  (cytosol)
   Genes: (ACINNAV21_RS22855 or ACINNAV21_RS18790 or ACINNAV21_RS08345 or ACINNAV21_RS13610 or ACINNAV21_RS13955 or ACINNAV21_RS08615) or (ACINNAV21_RS18325 or ACINNAV21_RS14105 or ACINNAV21_RS18380 or ACINNAV21_RS22895 or ACINNAV21_RS06440)

12. acyl-CoA dehydrogenase (butanoyl-CoA) (ACOAD1fi)
   Butanoyl-CoA + FAD -> crotonoyl-CoA(4-) + FADH2  (cytosol)
   Genes: ACINNAV21_RS18455